Organism: Bos taurus
Category: Metabolic

Summary
A triglyceride (TG, triacylglycerol, TAG, or triacylglyceride) is an ester derived from glycerol and three fatty acids. Triglycerides are the main constituents of body fat in humans and other animals, as well as vegetable fat. They are also present in the blood to enable the bidirectional transference of adipose fat and blood glucose from the liver, and are a major component of human skin oils (Wikipedia). De novo biosynthesis of triglycerides is also known as the phosphatidic acid pathway, and it is mainly associated with the liver and adipose tissue. All membrane-localized enzymes are coloured dark green in the image. First, dihydroxyacetone phosphate (or glycerone phosphate) from glycolysis is used by the cytosolic enzyme glycerol-3-phosphate dehydrogenase [NAD(+)] to synthesize sn-glycerol 3-phosphate. Second, the mitochondrial outer membrane enzyme glycerol-3-phosphate acyltransferase esterifies an acyl-group to the sn-1 position of sn-glycerol 3-phosphate to form 1-acyl-sn-glycerol 3-phosphate (lysophosphatidic acid or LPA). The next three steps are localized to the endoplasmic reticulum membrane. The enzyme 1-acyl-sn-glycerol-3-phosphate acyltransferase converts LPA into phosphatidic acid (1,2-diacyl-sn-glycerol 3-phosphate) by esterifying an acyl-group to the sn-2 position of the glycerol backbone. Next, magnesium-dependent phosphatidate phosphatase catalyzes the conversion of phosphatidic acid into diacylglycerol. Last, the enzyme diacylglycerol O-acyltransferase synthesizes triacylglycerol from diacylglycerol and a fatty acyl-CoA.

Proteins
Glycerol-3-phosphate dehydrogenase [NAD(+)], cytoplasmic (GPD1, Q5EA88); Dihydroxyacetone phosphate acyltransferase (GNPAT, A4IF87); Lipin 1 (LPIN1, E1BPE8); Diacylglycerol O-acyltransferase 1 (DGAT1, Q8MK44); 1-acyl-sn-glycerol-3-phosphate acyltransferase alpha (AGPAT1, Q95JH2)

Metabolites
Coenzyme A; DG(15:0/18:1(11Z)/0:0); Dihydroxyacetone phosphate; Glycerol 3-phosphate; Hydrogen Ion; LPA(15:0/0:0); NAD; NADH; PA(15:0/18:1(11Z)); Pentadecanoyl-CoA; Phosphate; TG(15:0/18:1(11Z)/18:1(11Z)); Water; cis-Vaccenoyl-CoA

Reactions
1. NADH + Dihydroxyacetone phosphate + Hydrogen Ion => NAD + Glycerol 3-phosphate; catalyst: Glycerol-3-phosphate dehydrogenase [NAD(+)], cytoplasmic (GPD1)
2. Pentadecanoyl-CoA + Glycerol 3-phosphate => Coenzyme A + LPA(15:0/0:0); catalyst: Dihydroxyacetone phosphate acyltransferase (GNPAT)
3. Transport: LPA(15:0/0:0) [Mitochondrial Outer Membrane] => LPA(15:0/0:0) [Endoplasmic Reticulum Membrane]
4. LPA(15:0/0:0) + cis-Vaccenoyl-CoA => Coenzyme A + PA(15:0/18:1(11Z)); catalyst: 1-acyl-sn-glycerol-3-phosphate acyltransferase alpha (AGPAT1)
5. Water + PA(15:0/18:1(11Z)) => DG(15:0/18:1(11Z)/0:0) + Phosphate; catalyst: Lipin 1 (LPIN1)
6. DG(15:0/18:1(11Z)/0:0) + cis-Vaccenoyl-CoA => Coenzyme A + TG(15:0/18:1(11Z)/18:1(11Z)); catalyst: Diacylglycerol O-acyltransferase 1 (DGAT1)

Linked pathways
Glycolysis via Dihydroxyacetone phosphate

Pathway: De Novo Triacylglycerol Biosynthesis TG(15:0/18:1(11Z)/18:1(11Z)) (SMP0073595, PW074611)